One subsystem of AGORA2 Escherichia coli M718, a genome-scale metabolic model of Escherichia coli M718, version 2.01: 21 reactions and 22 genes.

1. Lysine biosynthesis AAA pathway 2/AcetylCoA to Lysine
   N2-Acetyl-L-aminoadipyl-delta-phosphate + NADPH -> N2-Acetyl-L-aminoadipate semialdehyde + NADP+ + phosphate  (cytosol)
   Genes: WP_000799957.1 or ECJG_RS05290
   MetaNetX MNXR22677

2. N2-(D-1-carboxylethyl)-L-lysine:NADP+ oxidoreductase (L-lysine-forming)
   H2O + Lysopine + NADP+ <-> H+ + L-lysine + NADPH + Pyruvate  (cytosol)
   Genes: ECJG_RS21760 or WP_001295331.1

3. Lysine 2,3-aminomutase (EC 5.4.3.2)
   L-lysine <-> (3S)-3,6-Diaminohexanoate  (cytosol)
   Genes: ECJG_RS00870
   MetaNetX MNXR3345

4. lysine decarboxylase, EC 4.1.1.18
   H+ + L-lysine -> 1,5-Diaminopentane + CO2  (cytosol)
   Genes: (WP_001295380.1 or WP_000978623.1) or ECJG_RS00945 or ECJG_RS22755
   MetaNetX MNXR3346

5. Cadaverine aminotranferase
   1,5-Diaminopentane + 2-Oxoglutarate -> L-glutamate + H2O + H+ + Piperideine  (cytosol)

6. 5-aminopentanoate:2-oxoglutarate aminotransferase, EC 2.6.1.48
   5-Aminopentanoate + 2-Oxoglutarate <-> L-glutamate + 5-Oxopentanoate  (cytosol)
   MetaNetX MNXR30727

7. succinyldiaminopimelate transaminase, EC 2.6.1.17
   2-Oxoglutarate + N-Succinyl-LL-2,6-diaminoheptanedioate <-> L-glutamate + N-Succinyl-2-L-amino-6-oxoheptanedioate  (cytosol)
   Genes: 656419.3.4324_8.peg
   MetaNetX MNXR32377

8. glutarate-semialdehyde:NAD+ oxidoreductase, EC 1.2.1.20
   H2O + NAD+ + 5-Oxopentanoate <-> Glutarate + 2 H+ + NADH  (cytosol)
   MetaNetX MNXR4009

9. glutaryl-CoA synthetase, EC 6.2.1.6
   ATP + CoA + Glutarate -> ADP + glutaryl-CoA(5-) + phosphate  (cytosol)

10. Piperideine dehydrogenase, EC 1.5.1
   2 H2O + NAD+ + Piperideine -> 5-Aminopentanoate + H+ + NADH  (cytosol)

11. Lysine racemase
   L-lysine <-> D-lysine  (cytosol)
   Genes: ECJG_RS02895 or ECJG_RS10895

12. D-2,6-Diaminohexanoic acid 5,6-aminomutase
   D-lysine <-> 2,5-Diaminohexanoate  (cytosol)
   Genes: WP_000045278.1

13. 4-hydroxy-tetrahydrodipicolinate synthase
   L-Aspartate 4-semialdehyde + Pyruvate <-> 4-hydroxy-tetrahydrodipicolinate + H2O + H+  (cytosol)
   Genes: 656419.3.3240.peg

14. 4-hydroxy-tetrahydrodipicolinate reductase
   4-hydroxy-tetrahydrodipicolinate + H+ + NADH <-> H2O + NAD+ + 2,3,4,5-Tetrahydrodipicolinate  (cytosol)
   Genes: 656419.3.182.peg

15. tetrahydrodipicolinate succinylase, EC 2.3.1.117
   H2O + Succinyl-CoA + 2,3,4,5-Tetrahydrodipicolinate -> CoA + N-Succinyl-2-L-amino-6-oxoheptanedioate  (cytosol)
   Genes: 656419.3.333.peg
   MetaNetX MNXR5036

16. N-acetyl-L,L-diaminopimelate deacetylase, EC 3.5.1.47
   H2O + N6-Acetyl-LL-2,6-diaminoheptanedioate <-> LL-2,6-Diaminoheptanedioate + Acetate  (cytosol)
   Genes: 656419.3.4902_17.peg
   MetaNetX MNXR6536

17. diaminopimelate epimerase, EC 5.1.1.7
   LL-2,6-Diaminoheptanedioate <-> meso-2,6-Diaminoheptanedioate  (cytosol)
   Genes: WP_001160654.1 or ECJG_RS03075
   MetaNetX MNXR1432

18. diaminopimelate decarboxylase, EC 4.1.1.20
   meso-2,6-Diaminoheptanedioate + H+ -> CO2 + L-lysine  (cytosol)
   Genes: 656419.3.2913_21.peg
   MetaNetX MNXR1430

19. HMR 6975, EC 2.1.1.43
   S-Adenosyl-L-methionine + Peptidyl-L-lysine -> Protein N6-Methyl-L-Lysine + S-Adenosyl-L-homocysteine  (cytosol)
   Genes: ECJG_RS11425
   Rhea 51739; KEGG R03875

20. S-Adenosyl-L-Methionine:Cytochrome-C-L-Lysine N6-Methyltransferase, EC 2.1.1.43
   Protein N6-Methyl-L-Lysine + S-Adenosyl-L-methionine -> Protein N6,N6-dimethyl-L-lysine + S-Adenosyl-L-homocysteine  (cytosol)
   Genes: ECJG_RS11425
   Rhea 54199; KEGG R04866

21. succinyl-diaminopimelate desuccinylase, EC 3.5.1.18
   H2O + N-Succinyl-LL-2,6-diaminoheptanedioate -> LL-2,6-Diaminoheptanedioate + Succinate  (cytosol)
   Genes: 656419.3.3230.peg
   MetaNetX MNXR4792

Genes: 656419.3.182.peg, 656419.3.3240.peg, WP_000799957.1, ECJG_RS05290, ECJG_RS21760, WP_001295331.1, WP_000045278.1, 656419.3.4902_17.peg, 656419.3.2913_21.peg, WP_001160654.1, ECJG_RS03075, ECJG_RS11425, ECJG_RS00870, WP_001295380.1, WP_000978623.1, ECJG_RS00945, ECJG_RS22755, ECJG_RS02895, ECJG_RS10895, 656419.3.3230.peg, 656419.3.4324_8.peg, 656419.3.333.peg

Subsystem: Lysine metabolism